# 2-Oxocarboxylic acid metabolism - Ornithinimicrobium pratense
KEGG pathway serw01210
Organism: Ornithinimicrobium pratense (Prokaryotes > Bacteria > Actinomycetota > Ornithinimicrobium)
Projected from a reference pathway through KEGG orthologs, so not all of it need apply to this organism.
Class: Pathway map

## Valine/isoleucine biosynthesis, pyruvate => valine / 2-oxobutanoate => isoleucine (module M00019, complete in this genome)
(1) Pyruvate => (S)-2-Acetolactate. (S)-2-Acetolactate + CO2 <=> 2 Pyruvate (R00226, EC 2.2.1.6). Catalysed by acetolactate synthase I/II/III large subunit: FY030_13680; acetolactate synthase I/III small subunit: ilvN (FY030_13675).
(2) (S)-2-Acetolactate <=> 3-Hydroxy-3-methyl-2-oxobutanoic acid (R05071, EC 1.1.1.86). Catalysed by ketol-acid reductoisomerase: FY030_03265, ilvC (FY030_13670).
(3) 3-Hydroxy-3-methyl-2-oxobutanoic acid => (R)-2,3-Dihydroxy-3-methylbutanoate. (R)-2,3-Dihydroxy-3-methylbutanoate + NADP+ <=> 3-Hydroxy-3-methyl-2-oxobutanoic acid + NADPH + H+ (R04440, EC 1.1.1.86). Catalysed by ketol-acid reductoisomerase: FY030_03265, ilvC.
- Alternative to steps 2-3: (S)-2-Acetolactate => (R)-2,3-Dihydroxy-3-methylbutanoate. (R)-2,3-Dihydroxy-3-methylbutanoate + NADP+ <=> (S)-2-Acetolactate + NADPH + H+ (R04439, EC 1.1.1.86). Catalysed by ketol-acid reductoisomerase: FY030_03265, ilvC.
(4) (R)-2,3-Dihydroxy-3-methylbutanoate => 3-Methyl-2-oxobutanoic acid. (R)-2,3-Dihydroxy-3-methylbutanoate <=> 3-Methyl-2-oxobutanoic acid + H2O (R04441, EC 4.2.1.9). Catalysed by dihydroxy-acid dehydratase: ilvD (FY030_13665).
(5) 3-Methyl-2-oxobutanoic acid <=> L-Valine. L-Valine + 2-Oxoglutarate <=> 3-Methyl-2-oxobutanoic acid + L-Glutamate (R01214, EC 2.6.1.42). Catalysed by branched-chain amino acid aminotransferase: FY030_03270, FY030_07245.
(6) New starting compound: 2-Oxobutanoate => (S)-2-Aceto-2-hydroxybutanoate. Pyruvate + 2-Oxobutanoate <=> (S)-2-Aceto-2-hydroxybutanoate + CO2 (R08648, EC 2.2.1.6). Catalysed by acetolactate synthase I/II/III large subunit: FY030_13680; acetolactate synthase I/III small subunit: ilvN.
(7) (S)-2-Aceto-2-hydroxybutanoate <=> (R)-3-Hydroxy-3-methyl-2-oxopentanoate (R05069, EC 1.1.1.86). Catalysed by ketol-acid reductoisomerase: FY030_03265, ilvC.
(8) (R)-3-Hydroxy-3-methyl-2-oxopentanoate => (R)-2,3-Dihydroxy-3-methylpentanoate. (R)-2,3-Dihydroxy-3-methylpentanoate + NADP+ <=> (R)-3-Hydroxy-3-methyl-2-oxopentanoate + NADPH + H+ (R05068, EC 1.1.1.86). Catalysed by ketol-acid reductoisomerase: FY030_03265, ilvC.
(9) (R)-2,3-Dihydroxy-3-methylpentanoate => (S)-3-Methyl-2-oxopentanoic acid. (R)-2,3-Dihydroxy-3-methylpentanoate <=> (S)-3-Methyl-2-oxopentanoic acid + H2O (R05070, EC 4.2.1.9). Catalysed by dihydroxy-acid dehydratase: ilvD.
(10) (S)-3-Methyl-2-oxopentanoic acid <=> L-Isoleucine. L-Isoleucine + 2-Oxoglutarate <=> (S)-3-Methyl-2-oxopentanoic acid + L-Glutamate (R02199, EC 2.6.1.42). Catalysed by branched-chain amino acid aminotransferase: FY030_03270, FY030_07245.

## Citrate cycle, first carbon oxidation, oxaloacetate => 2-oxoglutarate (module M00010, complete in this genome)
(1) Oxaloacetate + Acetyl-CoA => Citrate. Citrate + CoA <=> Acetyl-CoA + H2O + Oxaloacetate (R00351, EC 2.3.3.1). Catalysed by citrate synthase: FY030_03445, FY030_03450, FY030_11210.
(2) Citrate => Isocitrate. Citrate <=> cis-Aconitate + H2O (R01325, EC 4.2.1.3). Catalysed by aconitate hydratase A / 2-methylisocitrate dehydratase: FY030_06055. Then: Isocitrate <=> cis-Aconitate + H2O (R01900, EC 4.2.1.3). Catalysed by aconitate hydratase A / 2-methylisocitrate dehydratase: FY030_06055. Alternatively: Citrate <=> Isocitrate (R01324, EC 4.2.1.3). Catalysed by aconitate hydratase A / 2-methylisocitrate dehydratase: FY030_06055.
(3) Isocitrate => 2-Oxoglutarate. Isocitrate + NADP+ <=> Oxalosuccinate + NADPH + H+ (R01899, EC 1.1.1.42). Catalysed by isocitrate dehydrogenase: FY030_11615. Then: Oxalosuccinate <=> 2-Oxoglutarate + CO2 (R00268, EC 1.1.1.42). Catalysed by isocitrate dehydrogenase: FY030_11615. Alternatively: Isocitrate + NADP+ <=> 2-Oxoglutarate + CO2 + NADPH + H+ (R00267, EC 1.1.1.42). Catalysed by isocitrate dehydrogenase: FY030_11615.

## Isoleucine biosynthesis, pyruvate => 2-oxobutanoate (module M00535, partly present)
(1) Pyruvate => (R)-2-Methylmalate. Reaction R07399. No gene is listed for this step.
(2) (R)-2-Methylmalate => 2-Methylmaleate. (R)-2-Methylmalate <=> 2-Methylmaleate + H2O (R03896, EC 4.2.1.35). Catalysed by 3-isopropylmalate/(R)-2-methylmalate dehydratase large subunit: leuC (FY030_02825); 3-isopropylmalate/(R)-2-methylmalate dehydratase small subunit: leuD (FY030_02820).
(3) 2-Methylmaleate => D-erythro-3-Methylmalate. 2-Methylmaleate + H2O <=> D-erythro-3-Methylmalate (R03898, EC 4.2.1.35). Catalysed by 3-isopropylmalate/(R)-2-methylmalate dehydratase large subunit: leuC; 3-isopropylmalate/(R)-2-methylmalate dehydratase small subunit: leuD.
(4) D-erythro-3-Methylmalate => 2-Oxobutanoate. 2-Oxobutanoate + CO2 + NADH + H+ <=> D-erythro-3-Methylmalate + NAD+ (R00994, EC 1.1.1.85). Catalysed by 3-isopropylmalate dehydrogenase: FY030_02830.

## Leucine biosynthesis, 2-oxoisovalerate => 2-oxoisocaproate (module M00432, partly present)
(1) 3-Methyl-2-oxobutanoic acid + Acetyl-CoA => alpha-Isopropylmalate. Reaction R01213. No gene is listed for this step.
(2) alpha-Isopropylmalate => (2R,3S)-3-Isopropylmalate. alpha-Isopropylmalate <=> 2-Isopropylmaleate + H2O (R03968, EC 4.2.1.33). Catalysed by 3-isopropylmalate/(R)-2-methylmalate dehydratase large subunit: leuC; 3-isopropylmalate/(R)-2-methylmalate dehydratase small subunit: leuD. Then: (2R,3S)-3-Isopropylmalate <=> 2-Isopropylmaleate + H2O (R04001, EC 4.2.1.33). Catalysed by 3-isopropylmalate/(R)-2-methylmalate dehydratase large subunit: leuC; 3-isopropylmalate/(R)-2-methylmalate dehydratase small subunit: leuD.
(3) (2R,3S)-3-Isopropylmalate => 4-Methyl-2-oxopentanoate. (2R,3S)-3-Isopropylmalate + NAD+ <=> (2S)-2-Isopropyl-3-oxosuccinate + NADH + H+ (R04426, EC 1.1.1.85). Catalysed by 3-isopropylmalate dehydrogenase: FY030_02830. Then: 4-Methyl-2-oxopentanoate + CO2 <=> (2S)-2-Isopropyl-3-oxosuccinate (R01652). Non-enzymatic.

## Further reactions
- L-Aspartate => 4-Phospho-L-aspartate. ATP + L-Aspartate <=> ADP + 4-Phospho-L-aspartate (R00480, EC 2.7.2.4). Catalysed by aspartate kinase: FY030_10480.
- 4-Phospho-L-aspartate => L-Aspartate 4-semialdehyde. L-Aspartate 4-semialdehyde + Orthophosphate + NADP+ <=> 4-Phospho-L-aspartate + NADPH + H+ (R02291, EC 1.2.1.11). Catalysed by aspartate-semialdehyde dehydrogenase: FY030_10485.
- 2-Oxoglutarate <=> L-Glutamate. L-Alanine + 2-Oxoglutarate <=> Pyruvate + L-Glutamate (R00258, EC 2.6.1.2). Catalysed by alanine-synthesizing transaminase: FY030_10965.
- Links 2-Oxoglutarate + L-Phenylalanine and L-Glutamate + Phenylpyruvate. L-Phenylalanine + 2-Oxoglutarate <=> Phenylpyruvate + L-Glutamate (R00694, EC 2.6.1.1). Catalysed by aspartate aminotransferase: FY030_12045, FY030_13885.
- Links 2-Oxoglutarate + L-Tyrosine and L-Glutamate + 3-(4-Hydroxyphenyl)pyruvate. L-Tyrosine + 2-Oxoglutarate <=> 3-(4-Hydroxyphenyl)pyruvate + L-Glutamate (R00734, EC 2.6.1.1). Catalysed by aspartate aminotransferase: FY030_12045, FY030_13885.
- 2-Oxoglutarate => Succinyl-CoA. 2 Reduced ferredoxin + Succinyl-CoA + CO2 + 2 H+ <=> 2 Oxidized ferredoxin + 2-Oxoglutarate + CoA (R01197, EC 1.2.7.11, 1.2.7.3). Catalysed by 2-oxoglutarate/2-oxoacid ferredoxin oxidoreductase subunit beta: FY030_12335.
- 2-Oxoglutarate => Succinyl-CoA. 2-Oxoglutarate + CoA + NAD+ <=> Succinyl-CoA + CO2 + NADH + H+ (R08549, EC 1.2.1.105). Catalysed by dihydrolipoyl dehydrogenase: lpdA (FY030_05385), lpdA (FY030_13690).
- 2-Oxoadipate => Glutaryl-CoA. 2-Oxoadipate + CoA + NAD+ <=> Glutaryl-CoA + CO2 + NADH + H+ (R01933, EC 1.2.1.-). Catalysed by dihydrolipoyl dehydrogenase: lpdA.
- Pyruvate => Acetyl-CoA. Pyruvate + CoA + NAD+ <=> Acetyl-CoA + CO2 + NADH + H+ (R00209, EC 1.2.1.104). Catalysed by pyruvate dehydrogenase E1 component: aceE (FY030_09130); dihydrolipoyl dehydrogenase: lpdA; pyruvate dehydrogenase E2 component (dihydrolipoyllysine-residue acetyltransferase): sucB (FY030_05380).
- Pyruvate => Acetyl-CoA. 2 Reduced ferredoxin + Acetyl-CoA + CO2 + 2 H+ <=> 2 Oxidized ferredoxin + Pyruvate + CoA (R01196, EC 1.2.7.11). Catalysed by 2-oxoglutarate/2-oxoacid ferredoxin oxidoreductase subunit beta: FY030_12335.
- 3-Methyl-2-oxobutanoic acid => 2-Methylpropanoyl-CoA. 3-Methyl-2-oxobutanoic acid + CoA + NAD+ <=> 2-Methylpropanoyl-CoA + CO2 + NADH + H+ (R01210, EC 1.2.1.25). Catalysed by 2-oxoisovalerate dehydrogenase E1 component subunit alpha: pdhA (FY030_14145), pdhA (FY030_14810); 2-oxoisovalerate dehydrogenase E1 component subunit beta: FY030_14140, FY030_14815; dihydrolipoyl dehydrogenase: lpdA; 2-oxoisovalerate dehydrogenase E2 component (dihydrolipoyl transacylase): FY030_14135, FY030_14820.
- 2-Oxobutanoate <=> (S)-2-Aminobutanoate. (S)-2-Aminobutanoate + 2-Oxoglutarate <=> 2-Oxobutanoate + L-Glutamate (R10991, EC 2.6.1.42). Catalysed by branched-chain amino acid aminotransferase: FY030_03270, FY030_07245.
- (S)-3-Methyl-2-oxopentanoic acid => (S)-2-Methylbutanoyl-CoA. (S)-3-Methyl-2-oxopentanoic acid + CoA + NAD+ <=> (S)-2-Methylbutanoyl-CoA + CO2 + NADH + H+ (R03171, EC 1.2.1.25). Catalysed by 2-oxoisovalerate dehydrogenase E1 component subunit alpha: pdhA; 2-oxoisovalerate dehydrogenase E1 component subunit beta: FY030_14140, FY030_14815; dihydrolipoyl dehydrogenase: lpdA; 2-oxoisovalerate dehydrogenase E2 component (dihydrolipoyl transacylase): FY030_14135, FY030_14820.
- Oxaloacetate <=> L-Aspartate. L-Aspartate + 2-Oxoglutarate <=> Oxaloacetate + L-Glutamate (R00355, EC 2.6.1.1). Catalysed by aspartate aminotransferase: FY030_12045, FY030_13885.
- alpha-Isopropylmalate => (2R,3S)-3-Isopropylmalate. (2R,3S)-3-Isopropylmalate <=> alpha-Isopropylmalate (R10170, EC 4.2.1.33). Catalysed by 3-isopropylmalate/(R)-2-methylmalate dehydratase large subunit: leuC; 3-isopropylmalate/(R)-2-methylmalate dehydratase small subunit: leuD.
- (2R,3S)-3-Isopropylmalate => 4-Methyl-2-oxopentanoate. (2R,3S)-3-Isopropylmalate + NAD+ <=> 4-Methyl-2-oxopentanoate + CO2 + NADH + H+ (R10052, EC 1.1.1.85). Catalysed by 3-isopropylmalate dehydrogenase: FY030_02830.
- 4-Methyl-2-oxopentanoate <=> L-Leucine. L-Leucine + 2-Oxoglutarate <=> 4-Methyl-2-oxopentanoate + L-Glutamate (R01090, EC 2.6.1.42). Catalysed by branched-chain amino acid aminotransferase: FY030_03270, FY030_07245.
- 4-Methyl-2-oxopentanoate => 3-Methylbutanoyl-CoA. 4-Methyl-2-oxopentanoate + CoA + NAD+ <=> 3-Methylbutanoyl-CoA + CO2 + NADH + H+ (R01651, EC 1.2.1.25). Catalysed by 2-oxoisovalerate dehydrogenase E1 component subunit alpha: pdhA; 2-oxoisovalerate dehydrogenase E1 component subunit beta: FY030_14140, FY030_14815; dihydrolipoyl dehydrogenase: lpdA; 2-oxoisovalerate dehydrogenase E2 component (dihydrolipoyl transacylase): FY030_14135, FY030_14820.
- L-Alanine <=> Pyruvate. L-Alanine + Glyoxylate <=> Pyruvate + Glycine (R00369, EC 2.6.1.44). Catalysed by alanine-glyoxylate transaminase / serine-glyoxylate transaminase / serine-pyruvate transaminase: FY030_07005.
- 2-(2'-Methylthio)ethylmalic acid <=> 3-(2'-Methylthio)ethylmalic acid (R08620, EC 4.2.1.170). Catalysed by 3-isopropylmalate/(R)-2-methylmalate dehydratase large subunit: leuC.
- Links 2-Oxo-5-methylthiopentanoic acid and Homomethionine. 2-Oxo-5-methylthiopentanoic acid + L-Amino acid <=> Homomethionine + 2-Oxo acid (R08622, EC 2.6.1.-). Catalysed by branched-chain amino acid aminotransferase: FY030_03270, FY030_07245.
- 2-(3'-Methylthio)propylmalic acid <=> 3-(3'-Methylthio)propylmalic acid (R08624, EC 4.2.1.170). Catalysed by 3-isopropylmalate/(R)-2-methylmalate dehydratase large subunit: leuC.
- Links 2-Oxo-6-methylthiohexanoic acid and Dihomomethionine. 2-Oxo-6-methylthiohexanoic acid + L-Amino acid <=> Dihomomethionine + 2-Oxo acid (R08626, EC 2.6.1.-). Catalysed by branched-chain amino acid aminotransferase: FY030_03270, FY030_07245.
- 2-(4'-Methylthio)butylmalic acid <=> 3-(4'-Methylthio)butylmalic acid (R08628, EC 4.2.1.170). Catalysed by 3-isopropylmalate/(R)-2-methylmalate dehydratase large subunit: leuC.
- 2-(5'-Methylthio)pentylmalic acid <=> 3-(5'-Methylthio)pentylmalic acid (R08634, EC 4.2.1.170). Catalysed by 3-isopropylmalate/(R)-2-methylmalate dehydratase large subunit: leuC.
- 2-(6'-Methylthio)hexylmalic acid <=> 3-(6'-Methylthio)hexylmalic acid (R08641, EC 4.2.1.170). Catalysed by 3-isopropylmalate/(R)-2-methylmalate dehydratase large subunit: leuC.
- 2-(7'-Methylthio)heptylmalic acid <=> 3-(7'-Methylthio)heptylmalic acid (R08645, EC 4.2.1.170). Catalysed by 3-isopropylmalate/(R)-2-methylmalate dehydratase large subunit: leuC.

## Modules complete in this genome
- Valine/isoleucine biosynthesis, pyruvate => valine / 2-oxobutanoate => isoleucine (M00019)
- Citrate cycle, first carbon oxidation, oxaloacetate => 2-oxoglutarate (M00010)
- Pyruvate oxidation, pyruvate => acetyl-CoA (M00307)
